Folate biosynthesis in an organism or community that the file does not name
Subsystem of SRR9219941.asm1 (Gibbons-Lab/2021_microbiome_course_data), a genome-scale metabolic model of an organism or community that the file does not name. It holds 5 reactions and 5 genes.
The model file names no subsystems; reactions are grouped by the subsystem or pathway that their identifiers have in BiGG, VMH, KEGG or MetaCyc, so a group may be only a fragment of its pathway.

- Folate + H+ + NADH → 7,8-Dihydrofolate + NAD+ in the cytosol. Dihydrofolate:NAD+ oxidoreductase (EC 1.5.1.3), encoded by k141_172_115 or k141_254_28.
- Dihydroneopterin → 2 Amino 4 hydroxy 6 hydroxymethyl 7 8 dihydropteridine + Glycolaldehyde in the cytosol. Dihydroneopterin aldolase, encoded by k141_172_205 or k141_44_19.
- 2 Amino 4 hydroxy 6 hydroxymethyl 7 8 dihydropteridine + 4-Aminobenzoate → Dihydropteroate + H2O in the cytosol. Dihydropteroate synthase, encoded by k141_105_105.
- Folate + 2 H+ + 2 NADH → 2 NAD+ + 5,6,7,8-Tetrahydrofolate in the cytosol. 5,6,7,8-Tetrahydrofolate:NAD+ oxidoreductase (EC 1.5.1.3), encoded by k141_172_115 or k141_254_28.
- Folate + 2 H+ + 2 NADPH → 2 NADP+ + 5,6,7,8-Tetrahydrofolate in the cytosol. 5,6,7,8-Tetrahydrofolate:NADP+ oxidoreductase (EC 1.5.1.3), encoded by k141_172_115 or k141_254_28.